One subsystem of P3_H5 (Mvgnu/glyclact), a genome-scale metabolic model of an organism or community that the file does not name: 3 reactions and 3 genes.
The model file names no subsystems; reactions are grouped by the subsystem or pathway that their identifiers have in BiGG, VMH, KEGG or MetaCyc, so a group may be only a fragment of its pathway.

- Aminoacetaldehyde + H2O + NAD+ <-> Glycine + 2 H+ + NADH in the cytosol. Aminoacetaldehyde oxidation, encoded by GLKHGKOO_02695.
- Adenosine 5'-phosphosulfate + Reduced thioredoxin -> AMP + 2 H+ + Sulfite + Oxidized thioredoxin in the cytosol. Adenosine 5'-phosphosulfate reductase; (EC 1.8.4.10), encoded by GLKHGKOO_02263 or GLKHGKOO_03985.
- Oxidized glutathione + Hydrogen sulfide + Sulfite -> 2 Reduced glutathione + Thiosulfate in the cytosol. Thiosulfate Reductase (EC 2.8.1.3), no gene assigned.

Subsystem: Sulfur metabolism